Model Exported from COBRA Toolbox (emilpaulitz/PCM): MetaCyc:phylloquinol biosynthesis
Organism: an organism or community that the file does not name
3 reactions and 3 genes.

1. phytyl-diphosphate:2-carboxy-1,4-naphthoquinone phytyltransferase, EC 2.5.1.130
   [PR010401] Phytyl_diphosphate + 2-Carboxy-1,4-naphthoquinone => CO2, carbon dioxide + Diphosphate, Pyrophosphate + 2-Phytyl-1,4-naphthoquinone  (chloroplast)
   Genes: At1g60600
   Note: Evidence and GPR from Uniprot or BRENDA

2. NADPH:demethylphylloquinone oxidoreductase, EC 1.6.5.12
   Nicotinamide adenine dinucleotide phosphate - reduced + H+, proton + 2-Phytyl-1,4-naphthoquinone <=> Nicotinamide adenine dinucleotide phosphate + Demethylphylloquinol  (chloroplast)
   Genes: At5g08740

3. S-adenosyl-L-methionine:2-phytyl-1,4-naphthoquinol C-methyltransferase, EC 2.1.1.329
   S-Adenosylmethionine + Demethylphylloquinol <=> Adenosylhomocysteine + H+, proton + Phylloquinol  (chloroplast)
   Genes: At1g23360

Genes: At1g23360, At5g08740, At1g60600